Metabolic pathways - Bufo gargarizans (Asiatic toad) (part 7 of 13)
KEGG pathway bgar01100
Organism: Bufo gargarizans (Asiatic toad) (Eukaryotes > Animals > Amphibians > Anura)
Projected from a reference pathway through KEGG orthologs, so not all of it need apply to this organism.

[Further reactions]
* 3-Aminopropanal <=> beta-Alanine. 3-Aminopropanal + NAD+ + H2O <=> beta-Alanine + NADH + H+ (R00904, EC 1.2.1.3, 1.2.1.5). Catalysed by aldehyde dehydrogenase (NAD+): ALDH2, ALDH16A1, ALDH1B1, ALDH3A2; aldehyde dehydrogenase (NAD(P)+): 122923199, 122930767; aldehyde dehydrogenase family 9 member A1: ALDH9A1; aldehyde dehydrogenase family 7 member A1: ALDH7A1.
* dTDP-glucose <=> dTDP-4-oxo-6-deoxy-D-glucose. dTDP-glucose <=> dTDP-4-oxo-6-deoxy-D-glucose + H2O (R06513, EC 4.2.1.46). Catalysed by dTDP-glucose 4,6-dehydratase: TGDS (122931254).
* N-Acetyl-alpha-D-galactosamine 1-phosphate <=> UDP-N-acetyl-D-galactosamine. UTP + N-Acetyl-alpha-D-galactosamine 1-phosphate <=> Diphosphate + UDP-N-acetyl-D-galactosamine (R10183, EC 2.7.7.83). Catalysed by UDP-N-acetylglucosamine/UDP-N-acetylgalactosamine diphosphorylase: UAP1, 122946324, 122946637.
* Glycerone <=> Glycerone phosphate. ATP + Glycerone <=> ADP + Glycerone phosphate (R01011, EC 2.7.1.29). Catalysed by triose/dihydroxyacetone kinase / FAD-AMP lyase (cyclizing): TKFC (122920796).
* (S)-Malate <=> Pyruvate + CO2. (S)-Malate + NADP+ <=> Pyruvate + CO2 + NADPH + H+ (R00216, EC 1.1.1.40). Catalysed by malate dehydrogenase (oxaloacetate-decarboxylating)(NADP+): ME3 (122931037), ME1 (122934448).
* Sulfate <=> Adenylyl sulfate. ATP + Sulfate <=> Diphosphate + Adenylyl sulfate (R00529, EC 2.7.7.4). Catalysed by 3'-phosphoadenosine 5'-phosphosulfate synthase: PAPSS2 (122940848), PAPSS1 (122943396).
* Adenylyl sulfate <=> 3'-Phosphoadenylyl sulfate. ATP + Adenylyl sulfate <=> ADP + 3'-Phosphoadenylyl sulfate (R00509, EC 2.7.1.25). Catalysed by 3'-phosphoadenosine 5'-phosphosulfate synthase: PAPSS2, PAPSS1.
* 2,5-Dioxopentanoate <=> 2-Oxoglutarate. 2,5-Dioxopentanoate + NADP+ + H2O <=> 2-Oxoglutarate + NADPH + H+ (R00264, EC 1.2.1.3). Catalysed by aldehyde dehydrogenase (NAD+): ALDH2, ALDH16A1, ALDH1B1, ALDH3A2.
* Phenylpyruvate <=> L-Phenylalanine. L-Phenylalanine + 2-Oxoglutarate <=> Phenylpyruvate + L-Glutamate (R00694, EC 2.6.1.1, 2.6.1.5). Catalysed by tyrosine aminotransferase: TAT; aspartate aminotransferase, cytoplasmic: 122926469, 122929253, GOT1; aspartate aminotransferase, mitochondrial: GOT2.
* alpha-D-Glucose 6-phosphate <=> D-Glucose 1-phosphate. D-Glucose 1-phosphate <=> alpha-D-Glucose 6-phosphate (R00959, EC 5.4.2.2). Catalysed by phosphoglucomutase: PGM1; phosphoglucomutase / phosphopentomutase: PGM2 (122940194).
* L-Glutamate 5-semialdehyde <=> L-Glutamate. L-Glutamate 5-semialdehyde + NADP+ + H2O <=> L-Glutamate + NADPH + H+ (R13148, EC 1.2.1.88). Catalysed by 1-pyrroline-5-carboxylate dehydrogenase: ALDH4A1 (122929070).
* D-Mannose 6-phosphate <=> 3-Deoxy-D-glycero-D-galacto-non-2-ulopyranosonate 9-phosphate. Phosphoenolpyruvate + D-Mannose 6-phosphate + H2O <=> 3-Deoxy-D-glycero-D-galacto-non-2-ulopyranosonate 9-phosphate + Orthophosphate (R11439, EC 2.5.1.132). Catalysed by sialic acid synthase: NANS.
* UDP-glucuronate <=> UDP-D-xylose. UDP-glucuronate <=> UDP-D-xylose + CO2 (R01384, EC 4.1.1.35). Catalysed by UDP-glucuronate decarboxylase: UXS1 (122930912).
* N-Acetyl-D-glucosamine <=> N-Acetyl-D-glucosamine 6-phosphate. ATP + N-Acetyl-D-glucosamine <=> ADP + N-Acetyl-D-glucosamine 6-phosphate (R01201, EC 2.7.1.59). Catalysed by N-acetylglucosamine kinase: NAGK (122941122).
* L-Ornithine <=> Putrescine. L-Ornithine <=> Putrescine + CO2 (R00670, EC 4.1.1.17). Catalysed by ornithine decarboxylase: AZIN2 (122932165), 122934503, 122935611.
* Lactosylceramide <=> Globotriaosylceramide. UDP-D-galactose + Lactosylceramide <=> UDP + Globotriaosylceramide (R05960, EC 2.4.1.228). Catalysed by lactosylceramide 4-alpha-galactosyltransferase: A4GALT (122926600).
* Lc3Cer <=> Paragloboside. UDP-D-galactose + Lc3Cer <=> UDP + Paragloboside (R05977, EC 2.4.1.275, 2.4.1.-). Catalysed by beta-1,4-galactosyltransferase 1: B4GALT1, 122928504; beta-1,4-galactosyltransferase 2: B4GALT2; beta-1,4-galactosyltransferase 3: 122923865, 122928965, 122930596, 122930605, 122932313, 122932314; beta-1,4-galactosyltransferase 4: B4GALT4 (122930604).
* Hexadecanoic acid <=> Palmitoyl-CoA. ATP + Hexadecanoic acid + CoA <=> AMP + Palmitoyl-CoA + Diphosphate (R01280, EC 6.2.1.3). Catalysed by long-chain-fatty-acid---CoA ligase: ACSL6 (122928190), ACSL3 (122935666), ACSL1 (122940798), ACSL4 (122946115); long-chain-fatty-acid---CoA ligase: ACSBG1 (122929716), ACSBG2 (122946401).
* Ubiquinone + NADH + H+ => Ubiquinol + NAD+. Ubiquinone + NADH + H+ + 4 H+ <=> Ubiquinol + NAD+ + 4 H+ (R11945, EC 7.1.1.2). Catalysed by NADH-ubiquinone oxidoreductase chain 1: ND1 (4356060); NADH-ubiquinone oxidoreductase chain 2: ND2 (4356059); NADH-ubiquinone oxidoreductase chain 3: ND3 (4356064); NADH-ubiquinone oxidoreductase chain 4: ND4 (4356053); NADH-ubiquinone oxidoreductase chain 4L: ND4L (4356052); NADH-ubiquinone oxidoreductase chain 5: ND5 (4356054); NADH-ubiquinone oxidoreductase chain 6: ND6 (4356055); NADH dehydrogenase (ubiquinone) Fe-S protein 1: NDUFS1 (122944376); NADH dehydrogenase (ubiquinone) Fe-S protein 2: NDUFS2 (122922120); NADH dehydrogenase (ubiquinone) Fe-S protein 3: NDUFS3 (122920628); NADH dehydrogenase (ubiquinone) Fe-S protein 7: NDUFS7 (122920023); NADH dehydrogenase (ubiquinone) Fe-S protein 8: NDUFS8 (122940990); NADH dehydrogenase (ubiquinone) flavoprotein 1: NDUFV1 (122941526); NADH dehydrogenase (ubiquinone) flavoprotein 2: NDUFV2 (122939684).
* Ubiquinone + Succinate <=> Ubiquinol + Fumarate (R13223, EC 1.3.5.1). Catalysed by succinate dehydrogenase (ubiquinone) flavoprotein subunit: SDHA; succinate dehydrogenase (ubiquinone) iron-sulfur subunit: SDHB.
* D-Ribose 5-phosphate <=> 5-Phospho-alpha-D-ribose 1-diphosphate. ATP + D-Ribose 5-phosphate <=> AMP + 5-Phospho-alpha-D-ribose 1-diphosphate (R01049, EC 2.7.6.1). Catalysed by ribose-phosphate pyrophosphokinase: PRPS2 (122931234), PRPS1 (122946321).
* (Glc)3 (GlcNAc)2 (Man)9 (PP-Dol)1 + Protein asparagine <=> Dolichyl diphosphate + (Glc)3 (GlcNAc)2 (Man)9 (Asn)1. Protein asparagine + G00008 <=> Dolichyl diphosphate + G00009 (R05976, EC 2.4.99.18). Catalysed by dolichyl-diphosphooligosaccharide---protein glycosyltransferase subunit 4: OST4 (122934508); dolichyl-diphosphooligosaccharide---protein glycosyltransferase: STT3A (122928782), STT3B (122938147); dolichyl-diphosphooligosaccharide---protein glycosyltransferase subunit 1 (ribophorin I): RPN1 (122943663); dolichyl-diphosphooligosaccharide---protein glycosyltransferase subunit 2 (ribophorin II): RPN2 (122940307), 122940779; dolichyl-diphosphooligosaccharide---protein glycosyltransferase subunit DAD1/OST2: DAD1 (122923676); dolichyl-diphosphooligosaccharide---protein glycosyltransferase subunit DDOST/WBP1: DDOST (122929037).
* ADP + Orthophosphate <=> ATP + H2O. ATP + H2O <=> ADP + Orthophosphate (R00086, EC 3.6.1.15, 3.6.1.5, 3.6.1.-). Catalysed by adenosinetriphosphatase: ENTPD2 (122919518); apyrase: 122922116, ENTPD3 (122938712), ENTPD1 (122940173), ENTPD8 (122946420), 122946629; nucleoside-triphosphatase: NTPCR (122934826).
* Malonyl-[acyl-carrier protein] + Hexadecanoyl-[acp] <=> 3-Oxostearoyl-[acp]. Hexadecanoyl-[acp] + Malonyl-[acyl-carrier protein] <=> 3-Oxostearoyl-[acp] + Acyl-carrier protein + CO2 (R07762, EC 2.3.1.179, 2.3.1.199). Catalysed by 3-oxoacyl-[acyl-carrier-protein] synthase II: OXSM; elongation of very long chain fatty acids protein 6: ELOVL6 (122919372), ELOVL3 (122941729).
* Octanoyl-[acp] <=> Octanoic acid. Octanoyl-[acp] + H2O <=> Acyl-carrier protein + Octanoic acid (R08157, EC 3.1.2.21). Catalysed by medium-chain acyl-[acyl-carrier-protein] hydrolase: OLAH.
* Decanoyl-[acp] <=> Decanoic acid. Decanoyl-[acp] + H2O <=> Acyl-carrier protein + Decanoic acid (R08158, EC 3.1.2.21). Catalysed by medium-chain acyl-[acyl-carrier-protein] hydrolase: OLAH.
* Tetradecanoyl-[acp] <=> Tetradecanoic acid. Tetradecanoyl-[acp] + H2O <=> Acyl-carrier protein + Tetradecanoic acid (R08159, EC 3.1.2.14). Catalysed by fatty acid synthase, animal type: FASN.
* Hexadecanoyl-[acp] <=> Hexadecanoic acid. Hexadecanoyl-[acp] + H2O <=> Acyl-carrier protein + Hexadecanoic acid (R01706, EC 2.3.1.85). Catalysed by fatty acid synthase, animal type: FASN.
* Hexadecanoic acid <=> Palmitoyl-CoA. Palmitoyl-CoA + H2O <=> CoA + Hexadecanoic acid (R01274, EC 3.1.2.2, 3.1.2.22). Catalysed by acyl-coenzyme A thioesterase 1/2/4: 122921574, 122921656, 122922152, 122922153; palmitoyl-protein thioesterase: PPT2 (122919449), PPT1 (122932139); acyl-coenzyme A thioesterase 7: ACOT7 (122928861).
* Palmitoyl-CoA + Retinol <=> CoA + Retinyl palmitate (R02367, EC 2.3.1.76). Catalysed by diacylglycerol O-acyltransferase 1: DGAT1.
* Links Retinyl palmitate and Hexadecanoic acid + Retinol. Retinyl palmitate + H2O <=> Retinol + Hexadecanoic acid (R02368, EC 3.1.1.-). Catalysed by patatin-like phospholipase domain-containing protein 4: PNPLA4 (122932746).
* Retinol <=> Retinal. Retinol + NAD+ <=> Retinal + NADH + H+ (R02124, EC 1.1.1.1, 1.1.1.105). Catalysed by S-(hydroxymethyl)glutathione dehydrogenase / alcohol dehydrogenase: 122944110; retinol dehydrogenase / 3alpha-hydroxysteroid dehydrogenase: 122945027; retinol dehydrogenase 16: 122932765; alcohol dehydrogenase 1/7: 122924580, 122924588, 122924609, 122924634, 122924651, 122924670, 122924684, 122924698, 122926143, 122944140, 122944187; all-trans-retinol dehydrogenase (NAD+): 122938145, 122938225; dehydrogenase/reductase SDR family member 7C: DHRS7C (122941718).
* Retinal <=> beta-Carotene. beta-Carotene + Oxygen <=> 2 Retinal (R00032, EC 1.13.11.63). Catalysed by beta-carotene 15,15'-dioxygenase: BCO1 (122920589).
* Retinal <=> Retinoate. Retinal + NAD+ + H2O <=> Retinoate + NADH + H+ (R02123, EC 1.2.1.36). Catalysed by retinal dehydrogenase: ALDH1A1 (122922381), ALDH1A3 (122927514), ALDH1A2 (122929655).
* Retinoate <=> all-trans-4-Hydroxyretinoic acid. Retinoate + [Reduced NADPH---hemoprotein reductase] + Oxygen <=> all-trans-4-Hydroxyretinoic acid + [Oxidized NADPH---hemoprotein reductase] + H2O (R08392, EC 1.14.14.1, 1.14.14.-). Catalysed by cytochrome P450 family 2 subfamily C: 122923772, 122923881, 122940043, 122941761, 122945938, 122946510; cytochrome P450 family 3 subfamily A: 122934027, 122935596, 122940690; cytochrome P450 family 26 subfamily A: 122941776; cytochrome P450 family 26 subfamily B: 122938772; cytochrome P450 family 26 subfamily C: 122942222.
* Retinal <=> Retinoate. Retinal + Oxygen + H2O <=> Retinoate + Hydrogen peroxide (R02125, EC 1.2.3.1). Catalysed by aldehyde oxidase: 122944374, 122945394, 122945807, 122945874.
* Links Retinol and Retinyl ester. Acyl-CoA + Retinol <=> CoA + Retinyl ester (R02366, EC 2.3.1.76). Catalysed by diacylglycerol O-acyltransferase 1: DGAT1.
* Links Retinyl ester and 11-cis-Retinol. Retinyl ester + H2O <=> 11-cis-Retinol + Fatty acid (R08388, EC 3.1.1.64). Catalysed by retinoid isomerohydrolase / lutein isomerase: RPE65 (122943687).
* 11-cis-Retinol <=> 11-cis-Retinyl palmitate. Palmitoyl-CoA + 11-cis-Retinol <=> CoA + 11-cis-Retinyl palmitate (R08381, EC 2.3.1.76). Catalysed by diacylglycerol O-acyltransferase 1: DGAT1.
* 11-cis-Retinol <=> 11-cis-Retinyl palmitate. Palmitoylphosphatidylcholine + 11-cis-Retinol <=> 11-cis-Retinyl palmitate + 2-Acyl-sn-glycero-3-phosphocholine (R08389, EC 2.3.1.135). Catalysed by phosphatidylcholine-retinol O-acyltransferase: 122941866, 122942060.
* Retinol <=> Retinal. Retinol + NADP+ <=> Retinal + NADPH + H+ (R08379, EC 1.1.1.300, 1.1.1.-). Catalysed by short-chain dehydrogenase/reductase 3: DHRS3 (122928885); dehydrogenase/reductase SDR family member 4: 122923498; retinol dehydrogenase 8: RDH8 (122929288); retinol dehydrogenase 10: RDH10 (122938420); retinol dehydrogenase 13: RDH13 (122935036).
* Links Retinol and Retinyl ester. Phosphatidylcholine + Retinol <=> 2-Acyl-sn-glycero-3-phosphocholine + Retinyl ester (R08387, EC 2.3.1.135). Catalysed by phosphatidylcholine-retinol O-acyltransferase: 122941866, 122942060.
* Pantetheine 4'-phosphate <=> Dephospho-CoA. Dephospho-CoA + H2O <=> Pantetheine 4'-phosphate + AMP (R03036, EC 3.6.1.9). Catalysed by ectonucleotide pyrophosphatase/phosphodiesterase family member 1/3: ENPP3 (122934190), ENPP1 (122935687).
* Acetyl-CoA <=> Malonyl-CoA. Malonyl-CoA <=> Acetyl-CoA + CO2 (R00233, EC 4.1.1.9). Catalysed by malonyl-CoA decarboxylase: MLYCD (122920694).
* Malonyl-CoA <=> Very-long-chain 3-oxoacyl-CoA. Very-long-chain acyl-CoA + Malonyl-CoA <=> Very-long-chain 3-oxoacyl-CoA + CO2 + CoA (R10825, EC 2.3.1.199). Catalysed by elongation of very long chain fatty acids protein 6: ELOVL6, ELOVL3; elongation of very long chain fatty acids protein 2: ELOVL2 (122938664); elongation of very long chain fatty acids protein 5: ELOVL5 (122934074); elongation of very long chain fatty acids protein 1: ELOVL1 (122943703); elongation of very long chain fatty acids protein 4: ELOVL4 (122934727), 122945123; elongation of very long chain fatty acids protein 7: ELOVL7 (122936291).
* Acetoacetyl-CoA <=> Acetoacetate. Succinyl-CoA + Acetoacetate <=> Succinate + Acetoacetyl-CoA (R00410, EC 2.8.3.5). Catalysed by 3-oxoacid CoA-transferase: OXCT1 (122925186).
* Acetoacetyl-CoA <=> Acetoacetate. ATP + Acetoacetate + CoA <=> AMP + Diphosphate + Acetoacetyl-CoA (R01357, EC 6.2.1.16). Catalysed by acetoacetyl-CoA synthetase: AACS (122924502).
* Cholesterol <=> Cholesterol sulfate. Cholesterol + Sulfate <=> Cholesterol sulfate + H2O (R08941, EC 3.1.6.2). Catalysed by steryl-sulfatase: STS (122932700).
* Cholesterol <=> Cholesterol sulfate. Cholesterol + 3'-Phosphoadenylyl sulfate <=> Cholesterol sulfate + Adenosine 3',5'-bisphosphate (R08977, EC 2.8.2.2). Catalysed by alcohol sulfotransferase: 122926132, 122926652, 122926655, 122926656, 122926657, 122926658, 122928577.
* Cholesterol <=> 7-Dehydrocholesterol. Cholesterol + Oxygen + NADH + H+ <=> 7-Dehydrocholesterol + NAD+ + 2 H2O (R11007, EC 1.14.19.21). Catalysed by cholesterol 7-desaturase: 122919655, 122946149, 122946150, 122946762.
* Cholesterol <=> 7-Dehydrocholesterol. Cholesterol + Oxygen + NADPH + H+ <=> 7-Dehydrocholesterol + NADP+ + 2 H2O (R11008, EC 1.14.19.21). Catalysed by cholesterol 7-desaturase: 122919655, 122946149, 122946150, 122946762.
* 3alpha,7alpha-Dihydroxy-5beta-cholestane <=> 3alpha,7alpha,12alpha-Trihydroxy-5beta-cholestane. 3alpha,7alpha-Dihydroxy-5beta-cholestane + [Reduced NADPH---hemoprotein reductase] + Oxygen <=> 3alpha,7alpha,12alpha-Trihydroxy-5beta-cholestane + [Oxidized NADPH---hemoprotein reductase] + H2O (R07204, EC 1.14.14.139). Catalysed by sterol 12-alpha-hydroxylase: 122929107, 122929108.
* Episterol <=> 5,7,24(28)-Ergostatrienol. Episterol + 2 Ferrocytochrome b5 + Oxygen + 2 H+ <=> 5,7,24(28)-Ergostatrienol + 2 Ferricytochrome b5 + 2 H2O (R07505). Catalysed by Delta7-sterol 5-desaturase: SC5D.
* 24-Methylenecholesterol <=> 24-epi-Campesterol. 24-Methylenecholesterol + NADPH + H+ <=> 24-epi-Campesterol + NADP+ (R11096, EC 1.3.1.-). Catalysed by Delta24-sterol reductase: DHCR24.
* beta-Alanine <=> beta-Alanyl-L-lysine. ATP + L-Lysine + beta-Alanine <=> ADP + Orthophosphate + beta-Alanyl-L-lysine (R00910, EC 6.3.2.11). Catalysed by carnosine synthase: CARNS1 (122940634).
* beta-Alanine <=> Carnosine. ATP + L-Histidine + beta-Alanine <=> ADP + Orthophosphate + Carnosine (R01164, EC 6.3.2.11). Catalysed by carnosine synthase: CARNS1.
* Carnosine <=> beta-Alanyl-N(pi)-methyl-L-histidine. S-Adenosyl-L-methionine + Carnosine <=> S-Adenosyl-L-homocysteine + beta-Alanyl-N(pi)-methyl-L-histidine (R02144, EC 2.1.1.22). Catalysed by carnosine N-methyltransferase: CARNMT1 (122923214).
* beta-Alanine <=> Carnosine. Carnosine + H2O <=> beta-Alanine + L-Histidine (R01166, EC 3.4.13.18, 3.4.13.20). Catalysed by beta-Ala-His dipeptidase: CNDP1 (122937900); cytosolic nonspecific dipeptidase: 122938492, CNDP2 (122938927).
* beta-Alanine + N(pi)-Methyl-L-histidine <=> beta-Alanyl-N(pi)-methyl-L-histidine. ATP + N(pi)-Methyl-L-histidine + beta-Alanine <=> ADP + Orthophosphate + beta-Alanyl-N(pi)-methyl-L-histidine (R03286, EC 6.3.2.11). Catalysed by carnosine synthase: CARNS1.
* beta-Alanine + N(pi)-Methyl-L-histidine <=> beta-Alanyl-N(pi)-methyl-L-histidine. beta-Alanyl-N(pi)-methyl-L-histidine + H2O <=> beta-Alanine + N(pi)-Methyl-L-histidine (R03288, EC 3.4.13.20). Catalysed by beta-Ala-His dipeptidase: CNDP1.
* 3-Oxopropanoate <=> beta-Alanine. beta-Alanine + 2-Oxoglutarate <=> 3-Oxopropanoate + L-Glutamate (R00908, EC 2.6.1.19). Catalysed by 4-aminobutyrate aminotransferase / (S)-3-amino-2-methylpropionate transaminase: ABAT.
* Propanoyl-CoA <=> (S)-Methylmalonyl-CoA. (S)-Methylmalonyl-CoA <=> Propanoyl-CoA + CO2 (R00923, EC 4.1.1.-). Catalysed by ethylmalonyl-CoA/methylmalonyl-CoA decarboxylase: ECHDC1 (122934623).
* Methylmalonate <=> (R)-Methylmalonyl-CoA. Methylmalonate + CoA + ATP <=> (R)-Methylmalonyl-CoA + AMP + Diphosphate (R03383, EC 6.2.1.-). Catalysed by malonyl-CoA/methylmalonyl-CoA synthetase: ACSF3 (122920838).
* Propanoyl-CoA <=> 2-Methylacetoacetyl-CoA. Propanoyl-CoA + Acetyl-CoA <=> CoA + 2-Methylacetoacetyl-CoA (R00927, EC 2.3.1.16). Catalysed by acetyl-CoA acyltransferase 2: ACAA2; acetyl-CoA acyltransferase: HADHB; acetyl-CoA acyltransferase 1: ACAA1.
* Propanoyl-CoA <=> Enzyme N6-(S-propyldihydrolipoyl)lysine. Propanoyl-CoA + Enzyme N6-(dihydrolipoyl)lysine <=> CoA + Enzyme N6-(S-propyldihydrolipoyl)lysine (R10998, EC 2.3.1.168). Catalysed by 2-oxoisovalerate dehydrogenase E2 component (dihydrolipoyl transacylase): DBT.
* 2,5-Dichloro-4-oxohex-2-enedioate <=> 2,5-Dichloro-carboxymethylenebut-2-en-4-olide. 2,5-Dichloro-carboxymethylenebut-2-en-4-olide + H2O <=> 2,5-Dichloro-4-oxohex-2-enedioate (R06835, EC 3.1.1.45). Catalysed by carboxymethylenebutenolidase: 122938992, 122939615.
* L-Glutamate <=> L-Glutamine. L-Glutamine + H2O <=> L-Glutamate + Ammonia (R00256, EC 3.5.1.2, 6.3.5.5). Catalysed by glutaminase: GLS2 (122933385), GLS (122944697); carbamoyl-phosphate synthase / aspartate carbamoyltransferase / dihydroorotase: 122923352, CAD.
* 2-Oxoglutaramate <=> 2-Oxoglutarate. 2-Oxoglutaramate + H2O <=> 2-Oxoglutarate + Ammonia (R00269, EC 3.5.1.3). Catalysed by omega-amidase: NIT2 (122930833).
* L-Glutamate <=> (S)-1-Pyrroline-5-carboxylate. (S)-1-Pyrroline-5-carboxylate + NAD+ + 2 H2O <=> L-Glutamate + NADH + H+ (R00707, EC 1.2.1.88). Catalysed by 1-pyrroline-5-carboxylate dehydrogenase: ALDH4A1.
* 2-Oxoglutarate <=> L-Glutamate. L-Glutamate + NAD+ + H2O <=> 2-Oxoglutarate + Ammonia + NADH + H+ (R00243, EC 1.4.1.3). Catalysed by glutamate dehydrogenase (NAD(P)+): GLUD1.
* Glycine + 2-Oxoglutarate <=> Glyoxylate + L-Glutamate. Glycine + H2O + Oxygen <=> Glyoxylate + Ammonia + Hydrogen peroxide (R00366, EC 1.4.3.3). Catalysed by D-amino-acid oxidase: DAO (122924348).
* Glyoxylate <=> Glycolate. Glycolate + NADP+ <=> Glyoxylate + NADPH + H+ (R00465, EC 1.1.1.79). Catalysed by glyoxylate/hydroxypyruvate reductase: 122921023, 122931760.
* Glyoxylate <=> (4R)-4-Hydroxy-2-oxoglutarate. (4R)-4-Hydroxy-2-oxoglutarate <=> Pyruvate + Glyoxylate (R00471, EC 4.1.3.16). Catalysed by 4-hydroxy-2-oxoglutarate aldolase: 122941075, 122942538.
* (4R)-4-Hydroxy-2-oxoglutarate <=> L-erythro-4-Hydroxyglutamate. L-erythro-4-Hydroxyglutamate + 2-Oxoglutarate <=> (4R)-4-Hydroxy-2-oxoglutarate + L-Glutamate (R05052, EC 2.6.1.1). Catalysed by aspartate aminotransferase, cytoplasmic: 122926469, 122929253, GOT1; aspartate aminotransferase, mitochondrial: GOT2.
* L-erythro-4-Hydroxyglutamate <=> L-1-Pyrroline-3-hydroxy-5-carboxylate. L-1-Pyrroline-3-hydroxy-5-carboxylate + NAD+ + 2 H2O <=> L-erythro-4-Hydroxyglutamate + NADH + H+ (R04444, EC 1.2.1.88). Catalysed by 1-pyrroline-5-carboxylate dehydrogenase: ALDH4A1.
* L-erythro-4-Hydroxyglutamate <=> L-1-Pyrroline-3-hydroxy-5-carboxylate. L-1-Pyrroline-3-hydroxy-5-carboxylate + NADP+ + 2 H2O <=> L-erythro-4-Hydroxyglutamate + NADPH + H+ (R04445, EC 1.2.1.88). Catalysed by 1-pyrroline-5-carboxylate dehydrogenase: ALDH4A1.
* L-erythro-4-Hydroxyglutamate <=> L-4-Hydroxyglutamate semialdehyde. L-erythro-4-Hydroxyglutamate + NADH + H+ <=> L-4-Hydroxyglutamate semialdehyde + NAD+ + H2O (R05051, EC 1.2.1.88). Catalysed by 1-pyrroline-5-carboxylate dehydrogenase: ALDH4A1.
* L-Serine + Glyoxylate <=> Glycine + Hydroxypyruvate. L-Serine + Pyruvate <=> Hydroxypyruvate + L-Alanine (R00585, EC 2.6.1.51). Catalysed by alanine-glyoxylate transaminase / serine-glyoxylate transaminase / serine-pyruvate transaminase: AGXT.
* Pyridoxine <=> Pyridoxine phosphate. Pyridoxine + Orthophosphate <=> Pyridoxine phosphate + H2O (R01911, EC 3.1.3.74). Catalysed by pyridoxal phosphate phosphatase PHOSPHO2: PHOSPHO2 (122944724).
* Hydroxypyruvate <=> 2-Hydroxy-3-oxopropanoate (R01394, EC 5.3.1.22). Catalysed by hydroxypyruvate isomerase: HYI (122943704).
* Glycine <=> L-2-Amino-3-oxobutanoic acid. Acetyl-CoA + Glycine <=> CoA + L-2-Amino-3-oxobutanoic acid (R00371, EC 2.3.1.29). Catalysed by glycine C-acetyltransferase: GCAT (122943420).
* L-Threonine <=> L-2-Amino-3-oxobutanoic acid. L-Threonine + NAD+ <=> L-2-Amino-3-oxobutanoic acid + NADH + H+ (R01465, EC 1.1.1.103). Catalysed by threonine 3-dehydrogenase: 122936123.
* L-Aspartate <=> N-Acetyl-L-aspartate. Acetyl-CoA + L-Aspartate <=> CoA + N-Acetyl-L-aspartate (R00487, EC 2.3.1.17). Catalysed by aspartate N-acetyltransferase: ASPNAT (122939423).
* L-Aspartate <=> N-Acetyl-L-aspartate. N-Acetyl-L-aspartate + H2O <=> Acetate + L-Aspartate (R00488, EC 3.5.1.15). Catalysed by aspartoacylase: ASPA (122930380).
* D-Aspartate <=> Oxaloacetate. D-Aspartate + H2O + Oxygen <=> Oxaloacetate + Ammonia + Hydrogen peroxide (R00359, EC 1.4.3.1). Catalysed by D-aspartate oxidase: DDO (122934509).
* Acetate <=> Acetyl-CoA. Acetyl-CoA + H2O <=> CoA + Acetate (R00227, EC 3.1.2.1). Catalysed by acetyl-CoA hydrolase: ACOT12 (122935753).
* Acetate <=> Acetyl adenylate. ATP + Acetate <=> Diphosphate + Acetyl adenylate (R00316, EC 6.2.1.1). Catalysed by acetyl-CoA synthetase: 122934184, 122938510, ACSS2.
* Acetyl adenylate <=> Acetyl-CoA. Acetyl adenylate + CoA <=> AMP + Acetyl-CoA (R00236, EC 6.2.1.1). Catalysed by acetyl-CoA synthetase: 122934184, 122938510, ACSS2.
* Acetaldehyde <=> Acetate. Acetaldehyde + NAD+ + H2O <=> Acetate + NADH + H+ (R00710, EC 1.2.1.3). Catalysed by aldehyde dehydrogenase (NAD+): ALDH2, ALDH16A1, ALDH1B1, ALDH3A2; aldehyde dehydrogenase family 9 member A1: ALDH9A1; aldehyde dehydrogenase family 7 member A1: ALDH7A1.
* Acetaldehyde <=> Acetate. Acetaldehyde + NADP+ + H2O <=> Acetate + NADPH + H+ (R00711, EC 1.2.1.5). Catalysed by aldehyde dehydrogenase (NAD(P)+): 122923199, 122930767.
* Pyruvate <=> (R)-Lactate. (R)-Lactate + 2 Ferricytochrome c <=> Pyruvate + 2 Ferrocytochrome c + 2 H+ (R00197, EC 1.1.2.4). Catalysed by D-lactate dehydrogenase (cytochrome): LDHD (122920637).
* Acetyl phosphate <=> Acetate. Acetyl phosphate + H2O <=> Acetate + Orthophosphate (R00317, EC 3.6.1.7). Catalysed by acylphosphatase: 122920975, ACYP2 (122935897).
* Pyruvate <=> Acetyl-CoA. Pyruvate + CoA + NAD+ <=> Acetyl-CoA + CO2 + NADH + H+ (R00209, EC 1.2.1.104). Catalysed by pyruvate dehydrogenase E1 component subunit alpha: PDHA1 (122930525); pyruvate dehydrogenase E1 component subunit beta: PDHB (122943312); dihydrolipoyl dehydrogenase: DLD; pyruvate dehydrogenase E2 component (dihydrolipoyllysine-residue acetyltransferase): DLAT (122928953).
* Pyruvate <=> (S)-Lactate. (S)-Lactate + NAD+ <=> Pyruvate + NADH + H+ (R00703, EC 1.1.1.27). Catalysed by L-lactate dehydrogenase: 122920187, 122928445.
* Pyruvate <=> L-Cysteine. L-Cysteine + H2O <=> Hydrogen sulfide + Pyruvate + Ammonia (R00782, EC 4.4.1.1, 4.4.1.13). Catalysed by kynurenine---oxoglutarate transaminase / cysteine-S-conjugate beta-lyase / glutamine---phenylpyruvate transaminase: KYAT3, KYAT1, 122946244; cystathionine gamma-lyase: CTH.
* L-Cystine <=> Thiocysteine. L-Cystine + H2O <=> Pyruvate + Ammonia + Thiocysteine (R02408, EC 4.4.1.1, 4.4.1.13). Catalysed by kynurenine---oxoglutarate transaminase / cysteine-S-conjugate beta-lyase / glutamine---phenylpyruvate transaminase: KYAT3, KYAT1, 122946244; cystathionine gamma-lyase: CTH.
* L-Cysteate <=> 3-Sulfopyruvate. L-Cysteate + 2-Oxoglutarate <=> 3-Sulfopyruvate + L-Glutamate (R02433, EC 2.6.1.1). Catalysed by aspartate aminotransferase, cytoplasmic: 122926469, 122929253, GOT1; aspartate aminotransferase, mitochondrial: GOT2.
* Pyruvate <=> Mercaptopyruvate. Mercaptopyruvate + Thioredoxin <=> Hydrogen sulfide + Pyruvate + Thioredoxin disulfide (R03105, EC 2.8.1.2). Catalysed by thiosulfate/3-mercaptopyruvate sulfurtransferase: MPST (122943278), 122943485.
* Mercaptopyruvate <=> L-Cysteine. L-Cysteine + 2-Oxoglutarate <=> Mercaptopyruvate + L-Glutamate (R00895, EC 2.6.1.3). Catalysed by cysteine transaminase: CISD1 (122942369).
* 3-Sulfinylpyruvate <=> 3-Sulfino-L-alanine. 3-Sulfino-L-alanine + 2-Oxoglutarate <=> 3-Sulfinylpyruvate + L-Glutamate (R02619, EC 2.6.1.1). Catalysed by aspartate aminotransferase, cytoplasmic: 122926469, 122929253, GOT1; aspartate aminotransferase, mitochondrial: GOT2.
* 3-Sulfino-L-alanine <=> L-Cysteine. L-Cysteine + Oxygen <=> 3-Sulfino-L-alanine (R00893, EC 1.13.11.20). Catalysed by cysteine dioxygenase: CDO1 (122924627).
* L-Cysteine + [Enzyme]-cysteine <=> [Enzyme]-S-sulfanylcysteine. [Enzyme]-cysteine + L-Cysteine <=> [Enzyme]-S-sulfanylcysteine + L-Alanine (R07460, EC 2.8.1.7). Catalysed by cysteine desulfurase: NFS1 (122940206).
* 3-Sulfino-L-alanine <=> Hypotaurine. 3-Sulfino-L-alanine <=> Hypotaurine + CO2 (R02466, EC 4.1.1.15, 4.1.1.29). Catalysed by glutamate decarboxylase: 122937880, GAD2, GAD1; sulfinoalanine decarboxylase / aspartate 1-decarboxylase: CSAD, GADL1.
* Taurine <=> L-Cysteate. L-Cysteate <=> Taurine + CO2 (R01682, EC 4.1.1.15, 4.1.1.29). Catalysed by glutamate decarboxylase: 122937880, GAD2, GAD1; sulfinoalanine decarboxylase / aspartate 1-decarboxylase: CSAD, GADL1.
* Hypotaurine <=> Taurine. Hypotaurine + NADPH + H+ + Oxygen <=> Taurine + NADP+ + H2O (R12959, EC 1.8.1.-). Catalysed by dimethylaniline monooxygenase (N-oxide forming) / hypotaurine monooxygenase: 122943181, 122943227, 122943240, 122943243, 122943302, 122943334, 122943376, 122943764, 122944005.
* Mercaptopyruvate <=> L-Cysteine. L-Cysteine + 2-Oxoglutarate <=> Mercaptopyruvate + Glutamate (R00896, EC 2.6.1.1). Catalysed by aspartate aminotransferase, cytoplasmic: 122926469, 122929253, GOT1; aspartate aminotransferase, mitochondrial: GOT2.
* Phosphoenolpyruvate <=> Pyruvate. Nucleoside triphosphate + Pyruvate <=> NDP + Phosphoenolpyruvate (R02320, EC 2.7.1.40). Catalysed by pyruvate kinase: PKM.
* Oxaloacetate <=> L-Aspartate. L-Aspartate + H2O + Oxygen <=> Oxaloacetate + Ammonia + Hydrogen peroxide (R00357, EC 1.4.3.2). Catalysed by L-amino-acid oxidase: 122928754, 122928755.
* 2-Oxoglutarate <=> Succinyl-CoA. 2-Oxoglutarate + CoA + NAD+ <=> Succinyl-CoA + CO2 + NADH + H+ (R08549, EC 1.2.1.105). Catalysed by 2-oxoglutarate dehydrogenase E1 component: OGDH, OGDHL; dihydrolipoyl dehydrogenase: DLD; 2-oxoglutarate dehydrogenase E2 component (dihydrolipoamide succinyltransferase): DLST.
* D-Glutamate <=> D-Glutamine. D-Glutamine + H2O <=> D-Glutamate + Ammonia (R01579, EC 3.5.1.2). Catalysed by glutaminase: GLS2, GLS.
* D-Glutamate <=> 5-Oxo-D-proline. D-Glutamate <=> 5-Oxo-D-proline + H2O (R01583, EC 4.2.1.48). Catalysed by D-glutamate cyclase: DGLUCY (122922084).
* trans,trans-Farnesyl diphosphate <=> Squalene. 2 trans,trans-Farnesyl diphosphate + NADPH + H+ <=> Squalene + 2 Diphosphate + NADP+ (R06223, EC 2.5.1.21). Catalysed by farnesyl-diphosphate farnesyltransferase: 122944545, 122944547, 122944548, 122944549, 122944550, 122944551, 122944552.
* Lanosterol <=> 4,4-Dimethyl-5alpha-cholesta-8,14,24-trien-3beta-ol. Lanosterol + 6 Reduced ferredoxin + 6 H+ + 3 Oxygen <=> 4,4-Dimethyl-5alpha-cholesta-8,14,24-trien-3beta-ol + Formate + 6 Oxidized ferredoxin + 4 H2O (R12323, EC 1.14.15.36). Catalysed by sterol 14alpha-demethylase: 122938184.
* Zymosterol <=> 5alpha-Cholesta-7,24-dien-3beta-ol (R04804, EC 5.3.3.5). Catalysed by cholestenol Delta-isomerase: EBP.
* Desmosterol <=> Cholesterol. Cholesterol + NADP+ <=> Desmosterol + H+ + NADPH (R01457, EC 1.3.1.72). Catalysed by Delta24-sterol reductase: DHCR24.
* 7-Dehydrodesmosterol <=> 7-Dehydrocholesterol. 7-Dehydrodesmosterol + NADPH + H+ <=> 7-Dehydrocholesterol + NADP+ (R07507, EC 1.3.1.72). Catalysed by Delta24-sterol reductase: DHCR24.
* Lathosterol <=> 5alpha-Cholesta-7,24-dien-3beta-ol. Lathosterol + NADP+ <=> 5alpha-Cholesta-7,24-dien-3beta-ol + NADPH + H+ (R05703, EC 1.3.1.72). Catalysed by Delta24-sterol reductase: DHCR24.
* 2-Methylpropanoyl-CoA <=> 2-Methylprop-2-enoyl-CoA. 2-Methylpropanoyl-CoA + Acceptor <=> 2-Methylprop-2-enoyl-CoA + Reduced acceptor (R02661, EC 1.3.8.1, 1.3.8.5, 1.3.8.7, 1.3.99.-). Catalysed by butyryl-CoA dehydrogenase: ACADS; acyl-CoA dehydrogenase: ACADM; short-chain 2-methylacyl-CoA dehydrogenase: ACADSB; isobutyryl-CoA dehydrogenase: ACAD8 (122928785).
* 2-Methylprop-2-enoyl-CoA <=> (S)-3-Hydroxyisobutyryl-CoA. 2-Methylprop-2-enoyl-CoA + H2O <=> (S)-3-Hydroxyisobutyryl-CoA (R04224, EC 4.2.1.17). Catalysed by enoyl-CoA hydratase: 122920496, 122920699; enoyl-CoA hydratase / 3-hydroxyacyl-CoA dehydrogenase / 3,2-trans-enoyl-CoA isomerase: EHHADH; enoyl-CoA hydratase / long-chain 3-hydroxyacyl-CoA dehydrogenase: HADHA.
* (S)-3-Hydroxyisobutyryl-CoA <=> (S)-3-Hydroxyisobutyrate. (S)-3-Hydroxyisobutyryl-CoA + H2O <=> CoA + (S)-3-Hydroxyisobutyrate (R05064, EC 3.1.2.4). Catalysed by 3-hydroxyisobutyryl-CoA hydrolase: HIBCH.
* (S)-3-Hydroxyisobutyrate <=> (S)-Methylmalonate semialdehyde. (S)-3-Hydroxyisobutyrate + NAD+ <=> (S)-Methylmalonate semialdehyde + NADH + H+ (R05066, EC 1.1.1.31). Catalysed by 3-hydroxyisobutyrate dehydrogenase: HIBADH (122939124).
* (S)-Methylmalonate semialdehyde <=> Propanoyl-CoA. (S)-Methylmalonate semialdehyde + CoA + NAD+ <=> Propanoyl-CoA + CO2 + NADH + H+ (R00935, EC 1.2.1.27). Catalysed by malonate-semialdehyde dehydrogenase (acetylating) / methylmalonate-semialdehyde dehydrogenase: ALDH6A1.
* (S)-Methylmalonate semialdehyde <=> Methylmalonate. (S)-Methylmalonate semialdehyde + NAD+ + H2O <=> Methylmalonate + NADH + H+ (R03869, EC 1.2.1.3). Catalysed by aldehyde dehydrogenase (NAD+): ALDH2, ALDH16A1, ALDH1B1, ALDH3A2; aldehyde dehydrogenase family 9 member A1: ALDH9A1; aldehyde dehydrogenase family 7 member A1: ALDH7A1.
